A KEGG organism pathway
Organism: Brucella melitensis M28 (Prokaryotes > Bacteria > Alphaproteobacteria > Brucella)
Derived from the reference map by orthology, which does not show that the pathway is active here.
Only part of this genome's gene assignments is listed here.

Genes
gadB (BM28_B0328): glutamate decarboxylase [K01580; EC 4.1.1.15]
BM28_A0320: Long-chain-fatty-acid--CoA ligase [K01897; EC 6.2.1.3]
BM28_B0929: Shikimate kinase [K01996]
BM28_A1783: Bacterial inner-membrane translocator [K01998]
BM28_B0027: inner-membrane translocator [K01998]
BM28_B0931: inner-membrane translocator [K01998]
BM28_A0013: extracellular ligand-binding receptor [K01999]
BM28_A1777: Leu/Ile/Val-binding protein [K01999]
BM28_B1156: conserved hypothetical protein [K01999]
BM28_B0748: glutathione import ATP-binding protein GsiA [K02032]
BM28_B0754: Bacterial extracellular solute-binding protein, family 5 [K02035]
BM28_B0114: acriflavin resistance protein [K02054]
BM28_B0115: family 1 extracellular solute-binding protein [K02055]
secA (BM28_A1935): preprotein translocase subunit SecA [K03070; EC 7.4.2.8]
secB (BM28_A2058): preprotein translocase subunit SecB [K03071]
secE (BM28_A1260): preprotein translocase subunit SecE [K03073]
secY (BM28_A1224): preprotein translocase subunit SecY [K03076]
ftsY (BM28_A1924): fused signal recognition particle receptor [K03110]
BM28_A1386: phenazine biosynthesis protein, PhzF family [K06998; EC 5.3.3.17]
ribD (BM28_A0776): diaminohydroxyphosphoribosylaminopyrimidine deaminase / 5-amino-6-(5-phosphoribosylamino)uracil reductase [K11752; EC 3.5.4.26, 1.1.1.193]
secD (BM28_A0901): bifunctional preprotein translocase subunit SecD/SecF [K12257]
BM28_B0508: conserved hypothetical protein [K15581]

The pathway described above: Quorum sensing - Brucella melitensis M28
KEGG pathway bmz02024
Class: Cellular Processes > Cellular community - prokaryotes
